Lysine biosynthesis in Fusobacterium animalis
Subsystem of 76859.52 (emmamglass/Bacterial_Pathogens_GENRE_Database), a genome-scale metabolic model of Fusobacterium animalis. It holds 5 reactions and 9 genes.
The model file names no subsystems; reactions are grouped by the subsystem or pathway that their identifiers have in BiGG, VMH, KEGG or MetaCyc, so a group may be only a fragment of its pathway.
The model names genes by KEGG entries, such as ful:C4N20_08565. These are probably homologs, not this organism's own genes.

1. 2-Aminoadipic Aminotransferase, EC 2.6.1.39
   L-2-Aminoadipate + 2-Oxoglutarate ⇌ 2-Oxoadipate + L-Glutamate  (cytosol)
   Genes: ful:C4N20_08565 or clj:CLJU_c29430

2. N-Succinyl-LL-2,6-diaminoheptanedioate amidohydrolase, EC 3.5.1.18
   N-Succinyl-L-2,6-diaminopimelate + H2O ⇌ LL-2,6-Diaminopimelate + Succinate  (cytosol)
   Genes: fne:FSDG_00038

3. DAPE, EC 5.1.1.7
   LL-2,6-Diaminopimelate ⇌ meso-2,6-Diaminopimelate  (cytosol)
   Genes: mok:Metok_0134

4. Udp-N-Acetylmuramoyl-L-Alanyl-D-Glutamate:(L)-Meso-2,6-Diaminoheptanedioate Gamma-Ligase (Adp-Forming), EC 6.3.2.13
   meso-2,6-Diaminopimelate + UDP-N-acetylmuramoyl-L-alanyl-D-glutamate + ATP → UDP-N-acetylmuramoyl-L-alanyl-D-gamma-glutamyl-meso-2-6-diaminopimelate + ADP + Phosphate + H+  (cytosol)
   Genes: fne:FSDG_00234

5. UDP-N-acetylmuramoyl-L-alanyl-D-glutamyl-meso-2,6-diaminopimeloyl-D-alanyl-D-alanine synthetase, EC 6.3.2.10, 6.3.2.15
   Ala-Ala + UDP-N-acetylmuramoyl-L-alanyl-D-gamma-glutamyl-meso-2-6-diaminopimelate + ATP ⇌ UDP-N-acetylmuramoyl-L-alanyl-D-glutamyl-6-carboxy-L-lysyl-D-alanyl- D-alanine + ADP + Phosphate + H+  (cytosol)
   Genes: fne:FSDG_01760 or hmo:HM1_1592 or halk:CUU95_12670 or slac:SKTS_14590

Genes: ful:C4N20_08565, clj:CLJU_c29430, fne:FSDG_01760, hmo:HM1_1592, halk:CUU95_12670, slac:SKTS_14590, fne:FSDG_00234, fne:FSDG_00038, mok:Metok_0134